One subsystem of Andres (Talon-Jost/SynCom), a genome-scale metabolic model of an organism or community that the file does not name: 3 reactions and 1 gene.

- S-Adenosyl-L-methionine + Demethylphylloquinone → H+ + S-Adenosyl-homocysteine + Vitamin K1 in the cytosol. rxn04674 (EC 2.1.1.163), encoded by gnl_DSMZ_unitig_0_quiver_consensus_505190_504423.
- S-Adenosyl-L-methionine + 2-Demethylmenaquinol 8 → H+ + S-Adenosyl-homocysteine + Menaquinol 8 in the cytosol. S-adenosylmethione:2-demthylmenaquinole methyltransferase (menaquinone 8) (EC 2.1.1.163), encoded by gnl_DSMZ_unitig_0_quiver_consensus_505190_504423.
- S-Adenosyl-L-methionine + 2-[(2E,6E,10E,14E,18E)-3,7,11,15,19,23-hexamethyltetracosa-2,6,10,14,18,22-hexaen-1-yl]naphthalene-1,4-diol → H+ + S-Adenosyl-homocysteine + Menaquinol6 in the cytosol. RXN-9220 (EC 2.1.1.163), encoded by gnl_DSMZ_unitig_0_quiver_consensus_505190_504423.

Subsystem: menaquinol-9 biosynthesis